One subsystem of bin57.mdl (vicru93/Community-scale-metabolic-modelling-in-AD), a genome-scale metabolic model of an organism or community that the file does not name: 17 reactions and 31 genes.
The model file names no subsystems; reactions are grouped by the subsystem or pathway that their identifiers have in BiGG, VMH, KEGG or MetaCyc, so a group may be only a fragment of its pathway.

1. ATP:L-aspartate 4-phosphotransferase, EC 2.7.2.4
   ATP + L-Aspartate ⇌ ADP + 4-Phospho-L-aspartate  (cytosol)
   Genes: bin57.fa_assembly.RAST.CDS.1087 and bin57.fa_assembly.RAST.CDS.1087_mRNA and bin57.fa_assembly.RAST.CDS.1596_mRNA and bin57.fa_assembly.RAST.CDS.1596

2. L-Aspartate-4-semialdehyde:NADP+ oxidoreductase (phosphorylating), EC 1.2.1.11
   NADPH + H+ + 4-Phospho-L-aspartate → NADP + Phosphate + L-Aspartate4-semialdehyde  (cytosol)
   Genes: bin57.fa_assembly.RAST.CDS.1219_mRNA and bin57.fa_assembly.RAST.CDS.1219

3. L-Homoserine:NAD+ oxidoreductase, EC 1.1.1.3
   NAD + L-Homoserine ⇌ NADH + H+ + L-Aspartate4-semialdehyde  (cytosol)
   Genes: bin57.fa_assembly.RAST.CDS.1594 and bin57.fa_assembly.RAST.CDS.1594_mRNA

4. L-Homoserine:NADP+ oxidoreductase, EC 1.1.1.3
   NADP + L-Homoserine ⇌ NADPH + H+ + L-Aspartate4-semialdehyde  (cytosol)
   Genes: bin57.fa_assembly.RAST.CDS.1594 and bin57.fa_assembly.RAST.CDS.1594_mRNA

5. L-2,4-diaminobutyrate:2-oxoglutarate 4-aminotransferase, EC 2.6.1.76, 2.6.1.-
   L-Glutamate + L-Aspartate4-semialdehyde ⇌ 2-Oxoglutarate + L-2,4-Diaminobutyrate  (cytosol)
   Genes: bin57.fa_assembly.RAST.CDS.1091_mRNA and bin57.fa_assembly.RAST.CDS.1091

6. Sarcosine:oxygen oxidoreductase (demethylating), EC 1.5.3.1
   H2O + O2 + Sarcosine → H2O2 + Glycine + Formaldehyde  (cytosol)
   Genes: bin57.fa_assembly.RAST.CDS.87 and bin57.fa_assembly.RAST.CDS.87_mRNA

7. L-threonine acetaldehyde-lyase (glycine-forming), EC 4.1.2.5
   L-Threonine ⇌ Glycine + Acetaldehyde  (cytosol)
   Genes: bin57.fa_assembly.RAST.CDS.1410_mRNA and bin57.fa_assembly.RAST.CDS.1410

8. L-Allothreonine acetaldehyde-lyase, EC 4.1.2.49, 4.1.2.48, 4.1.2.5
   L-Allothreonine ⇌ Glycine + Acetaldehyde  (cytosol)
   Genes: bin57.fa_assembly.RAST.CDS.1410_mRNA and bin57.fa_assembly.RAST.CDS.1410

9. ATP:L-homoserine O-phosphotransferase, EC 2.7.1.39
   ATP + L-Homoserine → ADP + H+ + O-Phospho-L-homoserine  (cytosol)
   Genes: bin57.fa_assembly.RAST.CDS.1595_mRNA and bin57.fa_assembly.RAST.CDS.1595

10. O-phospho-L-homoserine phosphate-lyase (adding water;L-threonine-forming), EC 4.2.3.1, 4.2.99.2
   H2O + O-Phospho-L-homoserine → Phosphate + L-Threonine  (cytosol)
   Genes: bin57.fa_assembly.RAST.CDS.1597_mRNA and bin57.fa_assembly.RAST.CDS.1597

11. L-threonine ammonia-lyase (2-oxobutanoate-forming), EC 4.3.1.19
   L-Threonine → NH3 + 2-Oxobutyrate  (cytosol)
   Genes: bin57.fa_assembly.RAST.CDS.691

12. 3-Phospho-D-glycerate:NAD+ 2-oxidoreductase, EC 1.1.1.95
   NAD + 3-Phosphoglycerate ⇌ NADH + H+ + 3-Phosphonooxypyruvate  (cytosol)
   Genes: bin57.fa_assembly.RAST.CDS.1599_mRNA and bin57.fa_assembly.RAST.CDS.1599 and bin57.fa_assembly.RAST.CDS.418 and bin57.fa_assembly.RAST.CDS.418_mRNA

13. 3-Phosphoserine:2-oxoglutarate aminotransferase, EC 2.6.1.52
   L-Glutamate + 3-Phosphonooxypyruvate → 2-Oxoglutarate + phosphoserine  (cytosol)

14. O-phospho-L-serine phosphohydrolase, EC 3.1.3.3
   phosphoserine + H2O → Phosphate + L-Serine  (cytosol)

15. L-serine ammonia-lyase, EC 4.3.1.17, 4.3.1.19
   L-Serine → NH3 + Pyruvate  (cytosol)
   Genes: bin57.fa_assembly.RAST.CDS.691 or (bin57.fa_assembly.RAST.CDS.2128_mRNA and bin57.fa_assembly.RAST.CDS.2131 and bin57.fa_assembly.RAST.CDS.2128)

16. S-aminomethyldihydrolipoylprotein:(6S)-tetrahydrofolate aminomethyltransferase (ammonia-forming), EC 2.1.2.10
   Tetrahydrofolate + S-Aminomethyldihydrolipoylprotein → NH3 + 5-10-Methylenetetrahydrofolate + Dihydrolipolprotein  (cytosol)
   Genes: bin57.fa_assembly.RAST.CDS.43_mRNA and bin57.fa_assembly.RAST.CDS.43

17. choline dehydrogenase, EC 1.1.1.1
   NAD + Choline ⇌ NADH + H+ + Betaine aldehyde  (cytosol)
   Genes: bin57.fa_assembly.RAST.CDS.957 and bin57.fa_assembly.RAST.CDS.1142_mRNA and bin57.fa_assembly.RAST.CDS.1142

Genes: bin57.fa_assembly.RAST.CDS.691, bin57.fa_assembly.RAST.CDS.2128_mRNA, bin57.fa_assembly.RAST.CDS.2131, bin57.fa_assembly.RAST.CDS.2128, bin57.fa_assembly.RAST.CDS.1087, bin57.fa_assembly.RAST.CDS.1087_mRNA, bin57.fa_assembly.RAST.CDS.1596_mRNA, bin57.fa_assembly.RAST.CDS.1596, bin57.fa_assembly.RAST.CDS.87, bin57.fa_assembly.RAST.CDS.87_mRNA, bin57.fa_assembly.RAST.CDS.1594, bin57.fa_assembly.RAST.CDS.1594_mRNA, bin57.fa_assembly.RAST.CDS.1219_mRNA, bin57.fa_assembly.RAST.CDS.1219, bin57.fa_assembly.RAST.CDS.1595_mRNA, bin57.fa_assembly.RAST.CDS.1595, bin57.fa_assembly.RAST.CDS.1597_mRNA, bin57.fa_assembly.RAST.CDS.1597, bin57.fa_assembly.RAST.CDS.1599_mRNA, bin57.fa_assembly.RAST.CDS.1599, bin57.fa_assembly.RAST.CDS.418, bin57.fa_assembly.RAST.CDS.418_mRNA, bin57.fa_assembly.RAST.CDS.43_mRNA, bin57.fa_assembly.RAST.CDS.43, bin57.fa_assembly.RAST.CDS.1410_mRNA, bin57.fa_assembly.RAST.CDS.1410, bin57.fa_assembly.RAST.CDS.1091_mRNA, bin57.fa_assembly.RAST.CDS.1091, bin57.fa_assembly.RAST.CDS.957, bin57.fa_assembly.RAST.CDS.1142_mRNA, bin57.fa_assembly.RAST.CDS.1142

Subsystem: Glycine, serine and threonine metabolism